Rhodosporidium toruloides-GEM_v1.3.0 (SysBioChalmers/MESBcourse): Transport (part 1 of 17)
Organism: Rhodotorula toruloides NP11
2736 reactions and 194 genes.
The model file names no subsystems; reactions are grouped by the subsystem or pathway that their identifiers have in BiGG, VMH, KEGG or MetaCyc, so a group may be only a fragment of its pathway.

reaction | equation | compartment | EC | gene rule | PMID
1,6-beta-glucan synthase | 2.29822 prot_M7WZK8 [cytoplasm] + UDP-D-glucose [cytoplasm] -> (1->6)-beta-D-glucan [cell envelope] + H+ [cytoplasm] + UDP [cytoplasm] | several | - | RHTO_00515 | -
carbohydrate pseudoreaction | 1.07835 (1->3)-beta-D-glucan [cell envelope] + 0.360191 (1->6)-beta-D-glucan [cell envelope] + 0.430215 glycogen [cytoplasm] + 1.02422 mannan [cytoplasm] + 0.173251 trehalose [cytoplasm] -> carbohydrate [cytoplasm] | several | - | - | -
1,6-beta-glucan synthase | 1.79584 prot_M7XI70 [cytoplasm] + UDP-D-glucose [cytoplasm] -> (1->6)-beta-D-glucan [cell envelope] + H+ [cytoplasm] + UDP [cytoplasm] | several | - | RHTO_07323 | -
hydrogen peroxide reductase (thioredoxin) | 0.00724544 prot_M7X0P7 [cytoplasm] + 0.00413096 prot_M7XG92 [cytoplasm] + hydrogen peroxide [mitochondrion] + TRX1 [mitochondrion] -> 2 H2O [mitochondrion] + TRX1 disulphide [mitochondrion] | several | 1.11.1.15 | RHTO_06930 and RHTO_05321 | -
NADH dehydrogenase, cytosolic/mitochondrial | 586.353 prot_M7X7A4 [cytoplasm] + H+ [cytoplasm] + NADH [cytoplasm] + ubiquinone-6 [mitochondrion] -> NAD [cytoplasm] + ubiquinol-6 [mitochondrion] | several | 1.6.5.9 | RHTO_00388 | -
NADH dehydrogenase, cytosolic/mitochondrial | 645.806 prot_M7WZ39 [cytoplasm] + H+ [cytoplasm] + NADH [cytoplasm] + ubiquinone-6 [mitochondrion] -> NAD [cytoplasm] + ubiquinol-6 [mitochondrion] | several | 1.6.5.9 | RHTO_07075 | -
NADH:ubiquinone oxidoreductase | 586.353 prot_M7X7A4 [cytoplasm] + H+ [mitochondrion] + NADH [mitochondrion] + ubiquinone-6 [mitochondrion] -> NAD [mitochondrion] + ubiquinol-6 [mitochondrion] | several | 1.6.5.9 | RHTO_00388 | -
taurcholate via ABC system | 13.9379 prot_M7WMI2 [cytoplasm] + ATP [cytoplasm] + H2O [cytoplasm] + taurocholic acid [cytoplasm] -> ADP [cytoplasm] + H+ [cytoplasm] + phosphate [cytoplasm] + taurocholic acid [vacuole] | several | - | RHTO_05437 | -
4-aminobutyrate transport | 7.92067 prot_M7X7A7 [cytoplasm] + gamma-aminobutyrate [extracellular] + H+ [extracellular] -> gamma-aminobutyrate [cytoplasm] + H+ [cytoplasm] | several | - | RHTO_00393 | -
4-aminobutyrate transport | gamma-aminobutyrate [cytoplasm] -> gamma-aminobutyrate [mitochondrion] | several | - | - | -
4-aminobutyrate transport (reversible) | gamma-aminobutyrate [mitochondrion] -> gamma-aminobutyrate [cytoplasm] | several | - | - | -
4-aminobutyrate transport | 1.06939 prot_M7X7B2 [cytoplasm] + gamma-aminobutyrate [extracellular] + H+ [extracellular] -> gamma-aminobutyrate [cytoplasm] + H+ [cytoplasm] | several | - | RHTO_00398 | -
4-aminobutyrate transport | 10.481 prot_M7WMG2 [cytoplasm] + gamma-aminobutyrate [extracellular] + H+ [extracellular] -> gamma-aminobutyrate [cytoplasm] + H+ [cytoplasm] | several | - | RHTO_01344 | -
4-aminobutyrate transport | 0.885339 prot_M7XD37 [cytoplasm] + gamma-aminobutyrate [extracellular] + H+ [extracellular] -> gamma-aminobutyrate [cytoplasm] + H+ [cytoplasm] | several | - | RHTO_01346 | -
4-aminobutyrate transport | 74.6687 prot_M7WQ41 [cytoplasm] + gamma-aminobutyrate [extracellular] + H+ [extracellular] -> gamma-aminobutyrate [cytoplasm] + H+ [cytoplasm] | several | - | RHTO_03793 | -
4-aminobutyrate transport | 3.13946 prot_M7WSQ5 [cytoplasm] + gamma-aminobutyrate [extracellular] + H+ [extracellular] -> gamma-aminobutyrate [cytoplasm] + H+ [cytoplasm] | several | - | RHTO_07341 | -
4-aminobutyrate transport | 0.786797 prot_M7XGP3 [cytoplasm] + gamma-aminobutyrate [extracellular] + H+ [extracellular] -> gamma-aminobutyrate [cytoplasm] + H+ [cytoplasm] | several | - | RHTO_07915 | -
5-aminolevulinate transport | 26.6108 prot_M7X5D9 [cytoplasm] + 5-aminolevulinate [extracellular] + H+ [extracellular] -> 5-aminolevulinate [cytoplasm] + H+ [cytoplasm] | several | - | RHTO_05452 | -
5-aminolevulinate transport | 5-aminolevulinate [cytoplasm] -> 5-aminolevulinate [mitochondrion] | several | - | - | -
5-aminolevulinate transport (reversible) | 5-aminolevulinate [mitochondrion] -> 5-aminolevulinate [cytoplasm] | several | - | - | -
acetic ester transport | ethyl acetate [cytoplasm] -> ethyl acetate [extracellular] | several | - | - | -
adenine transport | 6.4899 prot_M7XFN2 [cytoplasm] + adenine [extracellular] + H+ [extracellular] -> adenine [cytoplasm] + H+ [cytoplasm] | several | - | RHTO_07997 | -
adenine transport | adenine [cytoplasm] -> adenine [mitochondrion] | several | - | - | -
adenine transport (reversible) | adenine [mitochondrion] -> adenine [cytoplasm] | several | - | - | -
adenosine transport | 3.91371 prot_M7X3F5 [cytoplasm] + adenosine [extracellular] + H+ [extracellular] -> adenosine [cytoplasm] + H+ [cytoplasm] | several | - | RHTO_06628 | -
ADP/ATP transporter | 0.105437 prot_M7X3L7 [cytoplasm] + ADP [cytoplasm] + ATP [mitochondrion] -> ADP [mitochondrion] + ATP [cytoplasm] | several | - | RHTO_05106 | -
ADP/ATP transporter (reversible) | 0.105437 prot_M7X3L7 [cytoplasm] + ADP [mitochondrion] + ATP [cytoplasm] -> ADP [cytoplasm] + ATP [mitochondrion] | several | - | RHTO_05106 | -
ADP/ATP transporter | 1.88471 prot_M7WV72 [cytoplasm] + ADP [peroxisome] + ATP [cytoplasm] + H+ [peroxisome] -> ADP [cytoplasm] + ATP [peroxisome] + H+ [cytoplasm] | several | - | RHTO_01206 | -
allantoate uniport | 0.15262 prot_M7WSA1 [cytoplasm] + allantoate [extracellular] -> allantoate [cytoplasm] | several | - | RHTO_02354 | -
allantoate uniport | 0.133358 prot_M7WRS1 [cytoplasm] + allantoate [extracellular] -> allantoate [cytoplasm] | several | - | RHTO_02355 | -
allantoin uniport | 0.33658 prot_M7WUV3 [cytoplasm] + allantoin [extracellular] -> allantoin [cytoplasm] | several | - | RHTO_01705 | -
ammonia transport | 0.766813 prot_M7WUS1 [cytoplasm] + ammonium [extracellular] -> ammonium [cytoplasm] | several | - | RHTO_01680 | -
ammonia transport | 0.905575 prot_M7WU24 [cytoplasm] + ammonium [extracellular] -> ammonium [cytoplasm] | several | - | RHTO_01846 | -
ammonia transport (reversible) | 0.766813 prot_M7WUS1 [cytoplasm] + ammonium [cytoplasm] -> ammonium [extracellular] | several | - | RHTO_01680 | -
ammonia transport (reversible) | 0.905575 prot_M7WU24 [cytoplasm] + ammonium [cytoplasm] -> ammonium [extracellular] | several | - | RHTO_01846 | -
AMP/ATP transporter | 1.96329 prot_M7WV72 [cytoplasm] + AMP [peroxisome] + ATP [cytoplasm] + H+ [peroxisome] -> AMP [cytoplasm] + ATP [peroxisome] + H+ [cytoplasm] | several | - | RHTO_01206 | -
biotin uptake | 1.14018 prot_M7XL18 [cytoplasm] + biotin [extracellular] + H+ [extracellular] -> biotin [cytoplasm] + H+ [cytoplasm] | several | - | RHTO_04753 | -
coenzyme A transport | 0.584913 prot_M7X7F2 [cytoplasm] + coenzyme A [cytoplasm] -> coenzyme A [mitochondrion] | several | - | RHTO_00448 | -
cytidine transport | 3.00653 prot_M7X3F5 [cytoplasm] + cytidine [extracellular] + H+ [extracellular] -> cytidine [cytoplasm] + H+ [cytoplasm] | several | - | RHTO_06628 | -
cytosine transport | 7.10987 prot_M7XFN2 [cytoplasm] + cytosine [extracellular] + H+ [extracellular] -> cytosine [cytoplasm] + H+ [cytoplasm] | several | - | RHTO_07997 | -
fadH2 transport | 0.360224 prot_M7X9B7 [cytoplasm] + FADH2 [mitochondrion] -> FADH2 [cytoplasm] | several | - | RHTO_03510 | -
glutathione transport | 0.740652 prot_M7XDX9 [cytoplasm] + glutathione [extracellular] -> glutathione [cytoplasm] | several | - | RHTO_06523 | -
reduced glutathione via ABC system | 6.78428 prot_M7XKA2 [cytoplasm] + ATP [cytoplasm] + glutathione [cytoplasm] + H2O [cytoplasm] -> ADP [cytoplasm] + glutathione [vacuole] + H+ [cytoplasm] + phosphate [cytoplasm] | several | - | RHTO_06288 | -
glutathione transport (reversible) | 6.78428 prot_M7XKA2 [cytoplasm] + glutathione [vacuole] -> glutathione [cytoplasm] | several | - | RHTO_06288 | -
glutathione transport | 6.78428 prot_M7XKA2 [cytoplasm] + glutathione [cytoplasm] -> glutathione [vacuole] | several | - | RHTO_06288 | -
glycogen vacuolar 'transport' via autophagy | glycogen [cytoplasm] -> glycogen [vacuole] | several | - | - | -
GTP/GDP translocase | 0.395177 prot_M7X347 [cytoplasm] + GDP [mitochondrion] + GTP [cytoplasm] + H+ [cytoplasm] -> GDP [cytoplasm] + GTP [mitochondrion] + H+ [mitochondrion] | several | - | RHTO_06703 | -
inositol transport | 1.00033 prot_M7XPK4 [cytoplasm] + H+ [extracellular] + myo-inositol [extracellular] -> H+ [cytoplasm] + myo-inositol [cytoplasm] | several | - | RHTO_00262 | -
myo-inositol transport, cytoplasm-ER membrane | myo-inositol [cytoplasm] -> myo-inositol [endoplasmic reticulum membrane] | several | - | - | -
myo-inositol transport, cytoplasm-ER membrane (reversible) | myo-inositol [endoplasmic reticulum membrane] -> myo-inositol [cytoplasm] | several | - | - | -
PI synthase (1-16:0, 2-18:1), endoplasmic reticulum membrane | 0.55369 prot_M7X4H7 [cytoplasm] + CDP-diacylglycerol (1-16:0, 2-18:1) [endoplasmic reticulum membrane] + myo-inositol [endoplasmic reticulum membrane] -> H+ [endoplasmic reticulum membrane] + CMP [endoplasmic reticulum membrane] + 1-phosphatidyl-1D-myo-inositol (1-16:0, 2-18:1) [endoplasmic reticulum membrane] | several | - | RHTO_02741 | -
1-phosphatidyl-1D-myo-inositol (1-16:0, 2-18:1) transport, ER membrane-Golgi membrane | 1-phosphatidyl-1D-myo-inositol (1-16:0, 2-18:1) [endoplasmic reticulum membrane] -> 1-phosphatidyl-1D-myo-inositol (1-16:0, 2-18:1) [Golgi membrane] | several | - | - | -
phosphatidylinositol 4-kinase (1-16:0, 2-18:1), Golgi membrane | 13.5591 prot_M7WHH3 [cytoplasm] + 2.20608 prot_M7WW46 [cytoplasm] + ATP [Golgi membrane] + 1-phosphatidyl-1D-myo-inositol (1-16:0, 2-18:1) [Golgi membrane] -> H+ [Golgi membrane] + ADP [Golgi membrane] + 1-phosphatidyl-1D-myo-inositol 4-phosphate (1-16:0, 2-18:1) [Golgi membrane] | several | - | RHTO_04987 and RHTO_03971 | -
PI 4-P phosphatase (1-16:0, 2-18:1), Golgi membrane | 1.06128 prot_M7X3K9 [cytoplasm] + H2O [Golgi membrane] + 1-phosphatidyl-1D-myo-inositol 4-phosphate (1-16:0, 2-18:1) [Golgi membrane] -> phosphate [Golgi membrane] + 1-phosphatidyl-1D-myo-inositol (1-16:0, 2-18:1) [Golgi membrane] | several | - | RHTO_06596 | -
IPC synthase (PI (1-16:0, 2-18:1) ceramide-1 (C24)) | 0.706979 prot_M7X1L0 [cytoplasm] + 0.574519 prot_M7XM72 [cytoplasm] + ceramide-1 (C24) [Golgi] + 1-phosphatidyl-1D-myo-inositol (1-16:0, 2-18:1) [Golgi membrane] -> inositol-P-ceramide A (C24) [Golgi] + diglyceride (1-16:0, 2-18:1) [Golgi membrane] | several | - | RHTO_02119 and RHTO_06200 | -
IPC transport | inositol-P-ceramide A (C24) [Golgi] -> inositol-P-ceramide A (C24) [endoplasmic reticulum] | several | - | - | -
IPC transport (reversible) | inositol-P-ceramide A (C24) [endoplasmic reticulum] -> inositol-P-ceramide A (C24) [Golgi] | several | - | - | -
diglyceride (1-16:0, 2-18:1) transport, ER membrane-Golgi membrane (reversible) | diglyceride (1-16:0, 2-18:1) [Golgi membrane] -> diglyceride (1-16:0, 2-18:1) [endoplasmic reticulum membrane] | several | - | - | -
diglyceride (1-16:0, 2-18:1) transport, ER membrane-Golgi membrane | diglyceride (1-16:0, 2-18:1) [endoplasmic reticulum membrane] -> diglyceride (1-16:0, 2-18:1) [Golgi membrane] | several | - | - | -
cholinephosphotransferase (1-16:0, 2-18:1), endoplasmic reticulum membrane | 0.853198 prot_M7XZT2 [cytoplasm] + diglyceride (1-16:0, 2-18:1) [endoplasmic reticulum membrane] + CDP-choline [endoplasmic reticulum membrane] -> H+ [endoplasmic reticulum membrane] + CMP [endoplasmic reticulum membrane] + phosphatidylcholine (1-16:0, 2-18:1) [endoplasmic reticulum membrane] | several | - | RHTO_00276 | -
phosphatidylcholine (1-16:0, 2-18:1) transport, ER membrane-lipid particle | phosphatidylcholine (1-16:0, 2-18:1) [endoplasmic reticulum membrane] -> phosphatidylcholine (1-16:0, 2-18:1) [lipid particle] | several | - | - | -
phosphatidylcholine (1-16:0, 2-18:1) transport, ER membrane-lipid particle (reversible) | phosphatidylcholine (1-16:0, 2-18:1) [lipid particle] -> phosphatidylcholine (1-16:0, 2-18:1) [endoplasmic reticulum membrane] | several | - | - | -
phosphatidylcholine (1-16:0, 2-18:1) transport, ER membrane-mitochondrial membrane | phosphatidylcholine (1-16:0, 2-18:1) [endoplasmic reticulum membrane] -> phosphatidylcholine (1-16:0, 2-18:1) [mitochondrial membrane] | several | - | - | -
MLCL (2-18:1, 3-16:0, 4-18:1):PC (1-16:0, 2-18:1) acyltransferase, mitochondrial membrane | 0.450582 prot_M7XLK9 [cytoplasm] + monolysocardiolipin (2-18:1, 3-16:0, 4-18:1) [mitochondrial membrane] + phosphatidylcholine (1-16:0, 2-18:1) [mitochondrial membrane] -> 1-acylglycerophosphocholine (16:0) [mitochondrial membrane] + cardiolipin (1-18:1, 2-18:1, 3-16:0, 4-18:1) [mitochondrial membrane] | several | - | RHTO_01948 | -
MLCL (2-18:1, 3-16:0, 4-18:1):PC (1-16:0, 2-18:1) acyltransferase, mitochondrial membrane (reversible) | 0.450582 prot_M7XLK9 [cytoplasm] + 1-acylglycerophosphocholine (16:0) [mitochondrial membrane] + cardiolipin (1-18:1, 2-18:1, 3-16:0, 4-18:1) [mitochondrial membrane] -> monolysocardiolipin (2-18:1, 3-16:0, 4-18:1) [mitochondrial membrane] + phosphatidylcholine (1-16:0, 2-18:1) [mitochondrial membrane] | several | - | RHTO_01948 | -
phosphatidylcholine (1-16:0, 2-18:1) transport, ER membrane-mitochondrial membrane (reversible) | phosphatidylcholine (1-16:0, 2-18:1) [mitochondrial membrane] -> phosphatidylcholine (1-16:0, 2-18:1) [endoplasmic reticulum membrane] | several | - | - | -
phosphatidylcholine (1-16:0, 2-18:1) transport, ER membrane-cell envelope | phosphatidylcholine (1-16:0, 2-18:1) [endoplasmic reticulum membrane] -> phosphatidylcholine (1-16:0, 2-18:1) [cell envelope] | several | - | - | -
PC phospholipase B (1-16:0, 2-18:1), cell envelope | 0.0099225 prot_M7X2Q1 [cytoplasm] + H2O [cell envelope] + phosphatidylcholine (1-16:0, 2-18:1) [cell envelope] -> H+ [cell envelope] + 1-acylglycerophosphocholine (16:0) [cell envelope] + oleate [cell envelope] | several | - | RHTO_04785 | -
LPC phospholipase B (16:0), cell envelope | 0.0099225 prot_M7X2Q1 [cytoplasm] + H2O [cell envelope] + 1-acylglycerophosphocholine (16:0) [cell envelope] -> H+ [cell envelope] + sn-glycero-3-phosphocholine [cell envelope] + palmitate [cell envelope] | several | - | RHTO_04785 | -
sn-glycero-3-phosphocholine transport, cell envelope-cytoplasm | sn-glycero-3-phosphocholine [cell envelope] -> sn-glycero-3-phosphocholine [cytoplasm] | several | - | - | -
glycero-3-phosphocholine transport (reversible) | 0.341411 prot_M7WPL9 [cytoplasm] + sn-glycero-3-phosphocholine [cytoplasm] -> sn-glycero-3-phosphocholine [extracellular] | several | - | RHTO_03814 | -
glycero-3-phosphocholine transport | 0.341411 prot_M7WPL9 [cytoplasm] + sn-glycero-3-phosphocholine [extracellular] -> sn-glycero-3-phosphocholine [cytoplasm] | several | - | RHTO_03814 | -
sn-glycero-3-phosphocholine transport, ER membrane-cytoplasm (reversible) | sn-glycero-3-phosphocholine [cytoplasm] -> sn-glycero-3-phosphocholine [endoplasmic reticulum membrane] | several | - | - | -
sn-glycero-3-phosphocholine transport, ER membrane-cytoplasm | sn-glycero-3-phosphocholine [endoplasmic reticulum membrane] -> sn-glycero-3-phosphocholine [cytoplasm] | several | - | - | -
sn-glycero-3-phosphocholine transport, cell envelope-cytoplasm (reversible) | sn-glycero-3-phosphocholine [cytoplasm] -> sn-glycero-3-phosphocholine [cell envelope] | several | - | - | -
palmitate transport, cell envelope-cytoplasm | palmitate [cell envelope] -> palmitate [cytoplasm] | several | - | - | -
fatty acid transport | palmitate [cytoplasm] -> palmitate [peroxisome] | several | - | - | -
fatty acid transport (reversible) | palmitate [peroxisome] -> palmitate [cytoplasm] | several | - | - | -
hexadecanoate (n-C16:0) transport (reversible) | palmitate [cytoplasm] -> palmitate [extracellular] | several | - | - | -
hexadecanoate (n-C16:0) transport | palmitate [extracellular] -> palmitate [cytoplasm] | several | - | - | -
palmitate transport, cytoplasm-ER membrane | palmitate [cytoplasm] -> palmitate [endoplasmic reticulum membrane] | several | - | - | -
palmitate transport, cytoplasm-ER membrane (reversible) | palmitate [endoplasmic reticulum membrane] -> palmitate [cytoplasm] | several | - | - | -
hexadecanoate (n-C16:0) transport, cytoplasm-lipid particle | palmitate [cytoplasm] -> palmitate [lipid particle] | several | - | - | -
hexadecanoate (n-C16:0) transport, cytoplasm-lipid particle (reversible) | palmitate [lipid particle] -> palmitate [cytoplasm] | several | - | - | -
palmitate transport, cell envelope-cytoplasm (reversible) | palmitate [cytoplasm] -> palmitate [cell envelope] | several | - | - | -
palmitate transport, mitochondrial membrane-cytoplasm (reversible) | palmitate [cytoplasm] -> palmitate [mitochondrial membrane] | several | - | - | -
palmitate transport, mitochondrial membrane-cytoplasm | palmitate [mitochondrial membrane] -> palmitate [cytoplasm] | several | - | - | -
oleate transport, cell envelope-cytoplasm | oleate [cell envelope] -> oleate [cytoplasm] | several | - | - | -
octadecenoate (n-C18:1) transport (reversible) | oleate [cytoplasm] -> oleate [extracellular] | several | - | - | -
octadecenoate (n-C18:1) transport | oleate [extracellular] -> oleate [cytoplasm] | several | - | - | -
octadecenoate (n-C18:1) transport, cytoplasm-peroxisome | oleate [cytoplasm] -> oleate [peroxisome] | several | - | - | -
octadecenoate (n-C18:1) transport, cytoplasm-peroxisome (reversible) | oleate [peroxisome] -> oleate [cytoplasm] | several | - | - | -
oleate transport, cytoplasm-ER membrane | oleate [cytoplasm] -> oleate [endoplasmic reticulum membrane] | several | - | - | -
oleate transport, cytoplasm-ER membrane (reversible) | oleate [endoplasmic reticulum membrane] -> oleate [cytoplasm] | several | - | - | -
octadecenoate (n-C18:1) transport, cytoplasm-lipid particle | oleate [cytoplasm] -> oleate [lipid particle] | several | - | - | -
octadecenoate (n-C18:1) transport, cytoplasm-lipid particle (reversible) | oleate [lipid particle] -> oleate [cytoplasm] | several | - | - | -
oleate transport, cell envelope-cytoplasm (reversible) | oleate [cytoplasm] -> oleate [cell envelope] | several | - | - | -
PC phospholipase D (1-16:0, 2-18:1), cell envelope | 0.360377 prot_M7WKV3 [cytoplasm] + H2O [cell envelope] + phosphatidylcholine (1-16:0, 2-18:1) [cell envelope] -> choline [cell envelope] + H+ [cell envelope] + phosphatidate (1-16:0, 2-18:1) [cell envelope] | several | - | RHTO_05769 | -
choline transport | choline [cell envelope] -> choline [cytoplasm] | several | - | - | -
choline transport (reversible) | choline [cytoplasm] -> choline [cell envelope] | several | - | - | -
Protein PNS1 (pH nine-sensitive protein 1) | 1.4616 prot_M7XW02 [cytoplasm] + choline [cytoplasm] -> choline [extracellular] | several | - | RHTO_04601 | -
choline transport | 0.841097 prot_M7WMP5 [cytoplasm] + choline [extracellular] + H+ [extracellular] -> choline [cytoplasm] + H+ [cytoplasm] | several | - | RHTO_05288 | -
Protein PNS1 (pH nine-sensitive protein 1) (reversible) | 1.4616 prot_M7XW02 [cytoplasm] + choline [extracellular] -> choline [cytoplasm] | several | - | RHTO_04601 | -
phosphatidate (1-16:0, 2-18:1) transport, ER membrane-cell envelope (reversible) | phosphatidate (1-16:0, 2-18:1) [cell envelope] -> phosphatidate (1-16:0, 2-18:1) [endoplasmic reticulum membrane] | several | - | - | -
phosphatidate (1-16:0, 2-18:1) transport, ER membrane-mitochondrial membrane | phosphatidate (1-16:0, 2-18:1) [endoplasmic reticulum membrane] -> phosphatidate (1-16:0, 2-18:1) [mitochondrial membrane] | several | - | - | -
CDP-diacylglycerol synthase (1-16:0, 2-18:1), mitochondrial membrane | 2.21677 prot_M7XN88 [cytoplasm] + CTP [mitochondrial membrane] + H+ [mitochondrial membrane] + phosphatidate (1-16:0, 2-18:1) [mitochondrial membrane] -> diphosphate [mitochondrial membrane] + CDP-diacylglycerol (1-16:0, 2-18:1) [mitochondrial membrane] | several | - | RHTO_01718 | -
CDP-diacylglycerol synthase (1-16:0, 2-18:1), mitochondrial membrane (reversible) | 2.21677 prot_M7XN88 [cytoplasm] + diphosphate [mitochondrial membrane] + CDP-diacylglycerol (1-16:0, 2-18:1) [mitochondrial membrane] -> CTP [mitochondrial membrane] + H+ [mitochondrial membrane] + phosphatidate (1-16:0, 2-18:1) [mitochondrial membrane] | several | - | RHTO_01718 | -
CTP transport, mitochondrion-mitochondrial membrane (reversible) | CTP [mitochondrial membrane] -> CTP [mitochondrion] | several | - | - | -
CTP transport, mitochondrion-mitochondrial membrane | CTP [mitochondrion] -> CTP [mitochondrial membrane] | several | - | - | -
CDP-diacylglycerol synthase (1-16:0, 2-18:2), mitochondrial membrane | phosphatidate (1-16:0, 2-18:2) [mitochondrial membrane] + 2.21677 prot_M7XN88 [cytoplasm] + CTP [mitochondrial membrane] + H+ [mitochondrial membrane] -> CDP-diacylglycerol (1-16:0, 2-18:2) [mitochondrial membrane] + diphosphate [mitochondrial membrane] | several | - | RHTO_01718 | -
CDP-diacylglycerol synthase (1-16:0, 2-18:2), mitochondrial membrane (reversible) | CDP-diacylglycerol (1-16:0, 2-18:2) [mitochondrial membrane] + 2.21677 prot_M7XN88 [cytoplasm] + diphosphate [mitochondrial membrane] -> phosphatidate (1-16:0, 2-18:2) [mitochondrial membrane] + CTP [mitochondrial membrane] + H+ [mitochondrial membrane] | several | - | RHTO_01718 | -
phosphatidate (1-16:0, 2-18:2) transport, ER membrane-mitochondrial membrane (reversible) | phosphatidate (1-16:0, 2-18:2) [mitochondrial membrane] -> phosphatidate (1-16:0, 2-18:2) [endoplasmic reticulum membrane] | several | - | - | -
CDP-diacylglycerol synthase (1-16:0, 2-18:2), endoplasmic reticulum membrane | phosphatidate (1-16:0, 2-18:2) [endoplasmic reticulum membrane] + 2.21677 prot_M7XN88 [cytoplasm] + H+ [endoplasmic reticulum membrane] + CTP [endoplasmic reticulum membrane] -> CDP-diacylglycerol (1-16:0, 2-18:2) [endoplasmic reticulum membrane] + diphosphate [endoplasmic reticulum membrane] | several | - | RHTO_01718 | -
CDP-diacylglycerol synthase (1-16:0, 2-18:2), endoplasmic reticulum membrane (reversible) | CDP-diacylglycerol (1-16:0, 2-18:2) [endoplasmic reticulum membrane] + 2.21677 prot_M7XN88 [cytoplasm] + diphosphate [endoplasmic reticulum membrane] -> phosphatidate (1-16:0, 2-18:2) [endoplasmic reticulum membrane] + H+ [endoplasmic reticulum membrane] + CTP [endoplasmic reticulum membrane] | several | - | RHTO_01718 | -
PA phosphatase (1-16:0, 2-18:2), endoplasmic reticulum membrane | phosphatidate (1-16:0, 2-18:2) [endoplasmic reticulum membrane] + 0.0972622 prot_M7XLF7 [cytoplasm] + H2O [endoplasmic reticulum membrane] -> diglyceride (1-16:0, 2-18:2) [endoplasmic reticulum membrane] + phosphate [endoplasmic reticulum membrane] | several | - | RHTO_04894 | -
cholinephosphotransferase (1-16:0, 2-18:2), endoplasmic reticulum membrane | diglyceride (1-16:0, 2-18:2) [endoplasmic reticulum membrane] + 0.853198 prot_M7XZT2 [cytoplasm] + CDP-choline [endoplasmic reticulum membrane] -> phosphatidylcholine (1-16:0, 2-18:2) [endoplasmic reticulum membrane] + H+ [endoplasmic reticulum membrane] + CMP [endoplasmic reticulum membrane] | several | - | RHTO_00276 | -
PC (1-16:0, 2-18:2) diacylglycerol (1-16:0, 2-18:1) acyltransferase, endoplasmic reticulum membrane | phosphatidylcholine (1-16:0, 2-18:2) [endoplasmic reticulum membrane] + 1.17419 prot_M7WT53 [cytoplasm] + diglyceride (1-16:0, 2-18:1) [endoplasmic reticulum membrane] -> triglyceride (1-16:0, 2-18:1, 3-18:2) [endoplasmic reticulum membrane] + 1-acylglycerophosphocholine (16:0) [endoplasmic reticulum membrane] | several | - | RHTO_01945 | -
PC (1-16:0, 2-18:2) diacylglycerol (1-16:0, 2-18:1) acyltransferase, endoplasmic reticulum membrane (reversible) | triglyceride (1-16:0, 2-18:1, 3-18:2) [endoplasmic reticulum membrane] + 1.17419 prot_M7WT53 [cytoplasm] + 1-acylglycerophosphocholine (16:0) [endoplasmic reticulum membrane] -> phosphatidylcholine (1-16:0, 2-18:2) [endoplasmic reticulum membrane] + diglyceride (1-16:0, 2-18:1) [endoplasmic reticulum membrane] | several | - | RHTO_01945 | -
PC (1-16:0, 2-18:2) diacylglycerol (1-16:0, 2-18:2) acyltransferase, endoplasmic reticulum membrane | diglyceride (1-16:0, 2-18:2) [endoplasmic reticulum membrane] + phosphatidylcholine (1-16:0, 2-18:2) [endoplasmic reticulum membrane] + 1.17419 prot_M7WT53 [cytoplasm] -> triglyceride (1-16:0, 2-18:2, 3-18:2) [endoplasmic reticulum membrane] + 1-acylglycerophosphocholine (16:0) [endoplasmic reticulum membrane] | several | - | RHTO_01945 | -
PC (1-16:0, 2-18:2) diacylglycerol (1-16:0, 2-18:2) acyltransferase, endoplasmic reticulum membrane (reversible) | triglyceride (1-16:0, 2-18:2, 3-18:2) [endoplasmic reticulum membrane] + 1.17419 prot_M7WT53 [cytoplasm] + 1-acylglycerophosphocholine (16:0) [endoplasmic reticulum membrane] -> diglyceride (1-16:0, 2-18:2) [endoplasmic reticulum membrane] + phosphatidylcholine (1-16:0, 2-18:2) [endoplasmic reticulum membrane] | several | - | RHTO_01945 | -
DAG kinase (1-16:0, 2-18:2), endoplasmic reticulum membrane | diglyceride (1-16:0, 2-18:2) [endoplasmic reticulum membrane] + 0.634393 prot_M7X0S9 [cytoplasm] + CTP [endoplasmic reticulum membrane] -> phosphatidate (1-16:0, 2-18:2) [endoplasmic reticulum membrane] + H+ [endoplasmic reticulum membrane] + CDP [endoplasmic reticulum membrane] | several | - | RHTO_06970 | -
phosphatidate (1-16:0, 2-18:2) transport, ER membrane-cell envelope | phosphatidate (1-16:0, 2-18:2) [endoplasmic reticulum membrane] -> phosphatidate (1-16:0, 2-18:2) [cell envelope] | several | - | - | -
phosphatidate (1-16:0, 2-18:2) transport, ER membrane-cell envelope (reversible) | phosphatidate (1-16:0, 2-18:2) [cell envelope] -> phosphatidate (1-16:0, 2-18:2) [endoplasmic reticulum membrane] | several | - | - | -
phosphatidate (1-16:0, 2-18:2) transport, ER membrane-Golgi membrane | phosphatidate (1-16:0, 2-18:2) [endoplasmic reticulum membrane] -> phosphatidate (1-16:0, 2-18:2) [Golgi membrane] | several | - | - | -
phosphatidate (1-16:0, 2-18:2) transport, ER membrane-Golgi membrane (reversible) | phosphatidate (1-16:0, 2-18:2) [Golgi membrane] -> phosphatidate (1-16:0, 2-18:2) [endoplasmic reticulum membrane] | several | - | - | -
phosphatidate (1-16:0, 2-18:2) transport, ER membrane-mitochondrial membrane | phosphatidate (1-16:0, 2-18:2) [endoplasmic reticulum membrane] -> phosphatidate (1-16:0, 2-18:2) [mitochondrial membrane] | several | - | - | -
phosphatidate (1-16:0, 2-18:2) transport, ER membrane-vacuolar membrane | phosphatidate (1-16:0, 2-18:2) [endoplasmic reticulum membrane] -> phosphatidate (1-16:0, 2-18:2) [vacuolar membrane] | several | - | - | -
PA kinase (1-16:0, 2-18:2), vacuolar membrane | phosphatidate (1-16:0, 2-18:2) [vacuolar membrane] + 0.684661 prot_standard [cytoplasm] + ATP [vacuolar membrane] -> 1,2-diacylglycerol 3-diphosphate (1-16:0, 2-18:2) [vacuolar membrane] + ADP [vacuolar membrane] | several | - | - | -
DGPP phosphatase (1-16:0, 2-18:2), vacuolar membrane | 1,2-diacylglycerol 3-diphosphate (1-16:0, 2-18:2) [vacuolar membrane] + 0.556899 prot_M7XV48 [cytoplasm] + H2O [vacuolar membrane] -> phosphatidate (1-16:0, 2-18:2) [vacuolar membrane] + phosphate [vacuolar membrane] + H+ [vacuolar membrane] | several | - | RHTO_06122 | -
PA phosphatase (1-16:0, 2-18:2), vacuolar membrane | phosphatidate (1-16:0, 2-18:2) [vacuolar membrane] + 0.497509 prot_M7XF47 [cytoplasm] + H2O [vacuolar membrane] -> diglyceride (1-16:0, 2-18:2) [vacuolar membrane] + phosphate [vacuolar membrane] | several | - | RHTO_05653 | -
diglyceride (1-16:0, 2-18:2) transport, ER membrane-vacuolar membrane (reversible) | diglyceride (1-16:0, 2-18:2) [vacuolar membrane] -> diglyceride (1-16:0, 2-18:2) [endoplasmic reticulum membrane] | several | - | - | -
diacylglycerol acyltransferase (1-16:0, 2-18:2, 3-16:0), endoplasmic reticulum membrane | diglyceride (1-16:0, 2-18:2) [endoplasmic reticulum membrane] + 5.83636 prot_M7WPH1 [cytoplasm] + palmitoyl-CoA [endoplasmic reticulum membrane] -> triglyceride (1-16:0, 2-18:2, 3-16:0) [endoplasmic reticulum membrane] + coenzyme A [endoplasmic reticulum membrane] | several | - | RHTO_00726 | -
TAG (1-16:0, 2-18:2, 3-16:0) transport, ER membrane-lipid particle | triglyceride (1-16:0, 2-18:2, 3-16:0) [endoplasmic reticulum membrane] -> triglyceride (1-16:0, 2-18:2, 3-16:0) [lipid particle] | several | - | - | -
TAG lipase (1-16:0, 2-18:2, 3-16:0), lipid particle | triglyceride (1-16:0, 2-18:2, 3-16:0) [lipid particle] + 0.00299628 prot_M7Y014 [cytoplasm] + H2O [lipid particle] -> diglyceride (1-16:0, 2-18:2) [lipid particle] + H+ [lipid particle] + palmitate [lipid particle] | several | - | RHTO_00361 | -
DAG lipase (1-16:0, 2-18:2), lipid particle | diglyceride (1-16:0, 2-18:2) [lipid particle] + 0.00299628 prot_M7Y014 [cytoplasm] + H2O [lipid particle] -> linoleate [lipid particle] + H+ [lipid particle] + 1-monoglyceride (16:0) [lipid particle] | several | - | RHTO_00361 | -
MAG lipase (1-16:0:0), lipid particle | 0.595046 prot_M7WQY0 [cytoplasm] + H2O [lipid particle] + 1-monoglyceride (16:0) [lipid particle] -> H+ [lipid particle] + palmitate [lipid particle] + glycerol [lipid particle] | several | - | RHTO_03511 | -
glycerol transport, lipid particle-cytoplasm | glycerol [lipid particle] -> glycerol [cytoplasm] | several | - | - | -
glycerol transport via channel | 3.54594 prot_M7WXM6 [cytoplasm] + glycerol [cytoplasm] -> glycerol [extracellular] | several | - | RHTO_03090 | -
glycerol transport | 2.31746 prot_M7WQ21 [cytoplasm] + glycerol [extracellular] + H+ [extracellular] -> glycerol [cytoplasm] + H+ [cytoplasm] | several | - | RHTO_03685 | -
glycerol transport, lipid particle-cytoplasm (reversible) | glycerol [cytoplasm] -> glycerol [lipid particle] | several | - | - | -
glycerol transport | 1.16566 prot_M7WHS1 [cytoplasm] + glycerol [extracellular] + H+ [extracellular] -> glycerol [cytoplasm] + H+ [cytoplasm] | several | - | RHTO_03825 | -
1-monoglyceride (16:0) transport, ER membrane-lipid particle (reversible) | 1-monoglyceride (16:0) [lipid particle] -> 1-monoglyceride (16:0) [endoplasmic reticulum membrane] | several | - | - | -
1-monoglyceride (16:0) transport, ER membrane-lipid particle | 1-monoglyceride (16:0) [endoplasmic reticulum membrane] -> 1-monoglyceride (16:0) [lipid particle] | several | - | - | -
1-monoglyceride (16:0) transport, ER membrane-vacuolar membrane | 1-monoglyceride (16:0) [endoplasmic reticulum membrane] -> 1-monoglyceride (16:0) [vacuolar membrane] | several | - | - | -
1-monoglyceride (16:0) transport, ER membrane-vacuolar membrane (reversible) | 1-monoglyceride (16:0) [vacuolar membrane] -> 1-monoglyceride (16:0) [endoplasmic reticulum membrane] | several | - | - | -
1-monoglyceride (16:0) [endoplasmic reticulum membrane] SLIME rxn | 1-monoglyceride (16:0) [endoplasmic reticulum membrane] -> 0.3305 1-monoglyceride backbone [lipid particle] + 0.25642 C16:0 chain [cytoplasm] | several | - | - | -
diacylglycerol acyltransferase (1-16:0, 2-18:2, 3-16:0), lipid particle | diglyceride (1-16:0, 2-18:2) [lipid particle] + 11.8164 prot_M7WKS9 [cytoplasm] + palmitoyl-CoA [lipid particle] -> triglyceride (1-16:0, 2-18:2, 3-16:0) [lipid particle] + coenzyme A [lipid particle] | several | - | RHTO_01962 | -
TAG (1-16:0, 2-18:2, 3-16:0) transport, ER membrane-lipid particle (reversible) | triglyceride (1-16:0, 2-18:2, 3-16:0) [lipid particle] -> triglyceride (1-16:0, 2-18:2, 3-16:0) [endoplasmic reticulum membrane] | several | - | - | -
triglyceride (1-16:0, 2-18:2, 3-16:0) [endoplasmic reticulum membrane] SLIME rxn | triglyceride (1-16:0, 2-18:2, 3-16:0) [endoplasmic reticulum membrane] -> 0.28044 C18:2 chain [cytoplasm] + 0.83133 triglyceride backbone [cytoplasm] + 0.51284 C16:0 chain [cytoplasm] | several | - | - | -
triglyceride transport, ER membrane-cytoplasm (reversible) | triglyceride backbone [cytoplasm] -> triglyceride backbone [endoplasmic reticulum membrane] | several | - | - | -
triglyceride transport, ER membrane-cytoplasm | triglyceride backbone [endoplasmic reticulum membrane] -> triglyceride backbone [cytoplasm] | several | - | - | -
diacylglycerol acyltransferase (1-16:0, 2-18:2, 3-18:0), lipid particle | diglyceride (1-16:0, 2-18:2) [lipid particle] + 11.8164 prot_M7WKS9 [cytoplasm] + stearoyl-CoA [lipid particle] -> triglyceride (1-16:0, 2-18:2, 3-18:0) [lipid particle] + coenzyme A [lipid particle] | several | - | RHTO_01962 | -
TAG lipase (1-16:0, 2-18:2, 3-18:0), lipid particle | triglyceride (1-16:0, 2-18:2, 3-18:0) [lipid particle] + 0.00299628 prot_M7Y014 [cytoplasm] + H2O [lipid particle] -> diglyceride (1-16:0, 2-18:2) [lipid particle] + H+ [lipid particle] + stearate [lipid particle] | several | - | RHTO_00361 | -
diacylglycerol acyltransferase (1-16:0, 2-18:2, 3-18:1), lipid particle | diglyceride (1-16:0, 2-18:2) [lipid particle] + 11.8164 prot_M7WKS9 [cytoplasm] + oleoyl-CoA [lipid particle] -> triglyceride (1-16:0, 2-18:2, 3-18:1) [lipid particle] + coenzyme A [lipid particle] | several | - | RHTO_01962 | -
TAG lipase (1-16:0, 2-18:2, 3-18:1), lipid particle | triglyceride (1-16:0, 2-18:2, 3-18:1) [lipid particle] + 0.00299628 prot_M7Y014 [cytoplasm] + H2O [lipid particle] -> diglyceride (1-16:0, 2-18:2) [lipid particle] + H+ [lipid particle] + oleate [lipid particle] | several | - | RHTO_00361 | -
diglyceride (1-16:0, 2-18:2) transport, ER membrane-lipid particle (reversible) | diglyceride (1-16:0, 2-18:2) [lipid particle] -> diglyceride (1-16:0, 2-18:2) [endoplasmic reticulum membrane] | several | - | - | -
diacylglycerol acyltransferase (1-16:0, 2-18:2, 3-16:0), endoplasmic reticulum membrane | diglyceride (1-16:0, 2-18:2) [endoplasmic reticulum membrane] + 11.8164 prot_M7WKS9 [cytoplasm] + palmitoyl-CoA [endoplasmic reticulum membrane] -> triglyceride (1-16:0, 2-18:2, 3-16:0) [endoplasmic reticulum membrane] + coenzyme A [endoplasmic reticulum membrane] | several | - | RHTO_01962 | -
diacylglycerol acyltransferase (1-16:0, 2-18:2, 3-18:0), endoplasmic reticulum membrane | diglyceride (1-16:0, 2-18:2) [endoplasmic reticulum membrane] + 5.94908 prot_M7WPH1 [cytoplasm] + stearoyl-CoA [endoplasmic reticulum membrane] -> triglyceride (1-16:0, 2-18:2, 3-18:0) [endoplasmic reticulum membrane] + coenzyme A [endoplasmic reticulum membrane] | several | - | RHTO_00726 | -
TAG (1-16:0, 2-18:2, 3-18:0) transport, ER membrane-lipid particle | triglyceride (1-16:0, 2-18:2, 3-18:0) [endoplasmic reticulum membrane] -> triglyceride (1-16:0, 2-18:2, 3-18:0) [lipid particle] | several | - | - | -
TAG (1-16:0, 2-18:2, 3-18:0) transport, ER membrane-lipid particle (reversible) | triglyceride (1-16:0, 2-18:2, 3-18:0) [lipid particle] -> triglyceride (1-16:0, 2-18:2, 3-18:0) [endoplasmic reticulum membrane] | several | - | - | -
triglyceride (1-16:0, 2-18:2, 3-18:0) [endoplasmic reticulum membrane] SLIME rxn | triglyceride (1-16:0, 2-18:2, 3-18:0) [endoplasmic reticulum membrane] -> 0.28044 C18:2 chain [cytoplasm] + 0.85939 triglyceride backbone [cytoplasm] + 0.25642 C16:0 chain [cytoplasm] + 0.28448 C18:0 chain [cytoplasm] | several | - | - | -
diacylglycerol acyltransferase (1-16:0, 2-18:2, 3-18:0), endoplasmic reticulum membrane | diglyceride (1-16:0, 2-18:2) [endoplasmic reticulum membrane] + 11.8164 prot_M7WKS9 [cytoplasm] + stearoyl-CoA [endoplasmic reticulum membrane] -> triglyceride (1-16:0, 2-18:2, 3-18:0) [endoplasmic reticulum membrane] + coenzyme A [endoplasmic reticulum membrane] | several | - | RHTO_01962 | -
diacylglycerol acyltransferase (1-16:0, 2-18:2, 3-18:1), endoplasmic reticulum membrane | diglyceride (1-16:0, 2-18:2) [endoplasmic reticulum membrane] + 6.0439 prot_M7WPH1 [cytoplasm] + oleoyl-CoA [endoplasmic reticulum membrane] -> triglyceride (1-16:0, 2-18:2, 3-18:1) [endoplasmic reticulum membrane] + coenzyme A [endoplasmic reticulum membrane] | several | - | RHTO_00726 | -
TAG (1-16:0, 2-18:2, 3-18:1) transport, ER membrane-lipid particle | triglyceride (1-16:0, 2-18:2, 3-18:1) [endoplasmic reticulum membrane] -> triglyceride (1-16:0, 2-18:2, 3-18:1) [lipid particle] | several | - | - | -
TAG (1-16:0, 2-18:2, 3-18:1) transport, ER membrane-lipid particle (reversible) | triglyceride (1-16:0, 2-18:2, 3-18:1) [lipid particle] -> triglyceride (1-16:0, 2-18:2, 3-18:1) [endoplasmic reticulum membrane] | several | - | - | -
triglyceride (1-16:0, 2-18:2, 3-18:1) [endoplasmic reticulum membrane] SLIME rxn | triglyceride (1-16:0, 2-18:2, 3-18:1) [endoplasmic reticulum membrane] -> 0.28044 C18:2 chain [cytoplasm] + 0.85737 triglyceride backbone [cytoplasm] + 0.25642 C16:0 chain [cytoplasm] + 0.28246 C18:1 chain [cytoplasm] | several | - | - | -
diacylglycerol acyltransferase (1-16:0, 2-18:2, 3-18:1), endoplasmic reticulum membrane | diglyceride (1-16:0, 2-18:2) [endoplasmic reticulum membrane] + 11.8164 prot_M7WKS9 [cytoplasm] + oleoyl-CoA [endoplasmic reticulum membrane] -> triglyceride (1-16:0, 2-18:2, 3-18:1) [endoplasmic reticulum membrane] + coenzyme A [endoplasmic reticulum membrane] | several | - | RHTO_01962 | -
ethanolaminephosphotransferase (1-16:0, 2-18:2), endoplasmic reticulum membrane | diglyceride (1-16:0, 2-18:2) [endoplasmic reticulum membrane] + 34.455 prot_M7X3I0 [cytoplasm] + CDP-ethanolamine [endoplasmic reticulum membrane] -> phosphatidylethanolamine (1-16:0, 2-18:2) [endoplasmic reticulum membrane] + H+ [endoplasmic reticulum membrane] + CMP [endoplasmic reticulum membrane] | several | - | RHTO_06571 | -